A KEGG organism pathway
Organism: Arachis duranensis (Eukaryotes > Plants > Eudicots > Pea family)
Derived from the reference map by orthology, which does not show that the pathway is active here.
Only part of this genome's gene assignments is listed here. (part 2 of 12)

## Reaction sequence 6
8) D-Erythrose 4-phosphate + Glycerone phosphate <=> Sedoheptulose 1,7-bisphosphate. Sedoheptulose 1,7-bisphosphate <=> Glycerone phosphate + D-Erythrose 4-phosphate (R01829, EC 4.1.2.13). Catalysed by fructose-bisphosphate aldolase, class I: 107458442, 107467401, 107476218, 107476624, 107493910, 107496193.
9) From the product of step 7: D-Erythrose 4-phosphate + D-Fructose 6-phosphate <=> Sedoheptulose 7-phosphate + D-Glyceraldehyde 3-phosphate. Sedoheptulose 7-phosphate + D-Glyceraldehyde 3-phosphate <=> D-Erythrose 4-phosphate + D-Fructose 6-phosphate (R08575, EC 2.2.1.2). Catalysed by transaldolase: 107486777, 107486867.
10) From the product of step 8: Sedoheptulose 1,7-bisphosphate <=> Sedoheptulose 7-phosphate. Sedoheptulose 1,7-bisphosphate + H2O <=> Sedoheptulose 7-phosphate + Orthophosphate (R01845, EC 3.1.3.37). Catalysed by sedoheptulose-bisphosphatase: 107458166.
11) Sedoheptulose 7-phosphate + D-Glyceraldehyde 3-phosphate <=> D-Ribose 5-phosphate + D-Xylulose 5-phosphate (R01641, EC 2.2.1.1). Catalysed by transketolase: 107467639, 107475512.
12) D-Ribose 5-phosphate <=> D-Ribulose 5-phosphate (R01056, EC 5.3.1.6). Catalysed by ribose 5-phosphate isomerase A: 107467547, 107470842, 107483295, 107487616, 107492053.
13) From the product of step 11: D-Xylulose 5-phosphate <=> D-Ribulose 5-phosphate. D-Ribulose 5-phosphate <=> D-Xylulose 5-phosphate (R01529, EC 5.1.3.1). Catalysed by ribulose-phosphate 3-epimerase: 107471091, 107472214, 107494832.
14) D-Ribulose 5-phosphate <=> D-Ribulose 1,5-bisphosphate. ATP + D-Ribulose 5-phosphate <=> ADP + D-Ribulose 1,5-bisphosphate (R01523, EC 2.7.1.19). Catalysed by phosphoribulokinase: 107487139.

## Reaction sequence 7 (genes listed for only part of it)
1) L-Phenylalanine <=> trans-Cinnamate. L-Phenylalanine <=> trans-Cinnamate + Ammonia (R00697, EC 4.3.1.24). Catalysed by phenylalanine ammonia-lyase: 107461690, 107467923, 107476298, 107493496, 107496075.
2) trans-Cinnamate <=> 4-Coumarate. trans-Cinnamate + [Reduced NADPH---hemoprotein reductase] + Oxygen <=> 4-Coumarate + [Oxidized NADPH---hemoprotein reductase] + H2O (R02253, EC 1.14.14.91). Catalysed by trans-cinnamate 4-monooxygenase: 107458104, 107467573, 107474042.
3) New starting compound: L-Tyrosine <=> 4-Coumarate. Reaction R00737.
4) 4-Coumarate <=> p-Coumaroyl-CoA. ATP + 4-Coumarate + CoA <=> AMP + Diphosphate + p-Coumaroyl-CoA (R01616, EC 6.2.1.12). Catalysed by 4-coumarate--CoA ligase: 107459975, 107459985, 107461745, 107463606, 107471588, 107476481, 107477352, 107477353, 107477420, 107482502, 107487138, 107488461.
5) p-Coumaroyl-CoA <=> 4-Hydroxycinnamyl aldehyde. 4-Hydroxycinnamyl aldehyde + CoA + NADP+ <=> p-Coumaroyl-CoA + NADPH + H+ (R01615, EC 1.2.1.44). Catalysed by cinnamoyl-CoA reductase: 107459741, 107463776.
6) 4-Hydroxycinnamyl aldehyde <=> 4-Coumaryl alcohol. 4-Hydroxycinnamyl aldehyde + NADPH + H+ <=> 4-Coumaryl alcohol + NADP+ (R07437, EC 1.1.1.195). Catalysed by cinnamyl-alcohol dehydrogenase: 107467418, 107468574, 107468575, 107468576, 107480351, 107480464, 107493237; cinnamyl-alcohol dehydrogenase: 107481678, 107481679, 107483135, 107483167, 107483252.
7) From the product of step 4: p-Coumaroyl-CoA <=> 4-Coumaroylshikimate. p-Coumaroyl-CoA + Shikimate <=> CoA + 4-Coumaroylshikimate (R02416, EC 2.3.1.133). Catalysed by shikimate O-hydroxycinnamoyltransferase: 107461280, 107463770, 107464487, 107468945, 107474816, 107475054, 107478904, 107494459, 107494461, 107494473, 107494576.
8) 4-Coumaroylshikimate <=> 5-O-Caffeoylshikimic acid. 4-Coumaroylshikimate + [Reduced NADPH---hemoprotein reductase] + Oxygen <=> 5-O-Caffeoylshikimic acid + [Oxidized NADPH---hemoprotein reductase] + H2O (R06582, EC 1.14.14.96). Catalysed by 5-O-(4-coumaroyl)-D-quinate 3'-monooxygenase: 107494128.
9) 5-O-Caffeoylshikimic acid <=> Caffeoyl-CoA. 5-O-Caffeoylshikimic acid + CoA <=> Caffeoyl-CoA + Shikimate (R07433, EC 2.3.1.133). Catalysed by shikimate O-hydroxycinnamoyltransferase: 107461280, 107463770, 107464487, 107468945, 107474816, 107475054, 107478904, 107494459, 107494461, 107494473, 107494576.
10) Caffeoyl-CoA <=> Feruloyl-CoA. S-Adenosyl-L-methionine + Caffeoyl-CoA <=> S-Adenosyl-L-homocysteine + Feruloyl-CoA (R01942, EC 2.1.1.104). Catalysed by caffeoyl-CoA O-methyltransferase: 107469696, 107474667, 107479787, 107479796, 107490158.
11) Feruloyl-CoA <=> Coniferyl aldehyde. Coniferyl aldehyde + CoA + NADP+ <=> Feruloyl-CoA + NADPH + H+ (R02193, EC 1.2.1.44). Catalysed by cinnamoyl-CoA reductase: 107459741, 107463776.
12) Coniferyl aldehyde <=> Coniferyl alcohol. Coniferyl alcohol + NADP+ <=> Coniferyl aldehyde + NADPH + H+ (R02593, EC 1.1.1.195). Catalysed by cinnamyl-alcohol dehydrogenase: 107467418, 107468574, 107468575, 107468576, 107480351, 107480464, 107493237; cinnamyl-alcohol dehydrogenase: 107481678, 107481679, 107483135, 107483167, 107483252.
13) From the product of step 11: Coniferyl aldehyde <=> 5-Hydroxyconiferaldehyde. Coniferyl aldehyde + NADPH + H+ + Oxygen <=> 5-Hydroxyconiferaldehyde + NADP+ + H2O (R06572, EC 1.14.13.-). Catalysed by ferulate-5-hydroxylase: 107477118, 107478833, 107488034.
14) 5-Hydroxyconiferaldehyde <=> Sinapoyl aldehyde. 5-Hydroxyconiferaldehyde + S-Adenosyl-L-methionine <=> Sinapoyl aldehyde + S-Adenosyl-L-homocysteine (R06576, EC 2.1.1.68). Catalysed by caffeic acid 3-O-methyltransferase / acetylserotonin O-methyltransferase / flavone 3'-O-methyltransferase: 107470102.
15) Sinapoyl aldehyde <=> Sinapyl alcohol. Sinapyl alcohol + NADP+ <=> Sinapoyl aldehyde + NADPH + H+ (R03918, EC 1.1.1.195). Catalysed by cinnamyl-alcohol dehydrogenase: 107467418, 107468574, 107468575, 107468576, 107480351, 107480464, 107493237; cinnamyl-alcohol dehydrogenase: 107481678, 107481679, 107483135, 107483167, 107483252.

## Reaction sequence 8
1) Acetyl-CoA + Oxaloacetate <=> Citrate. Citrate + CoA <=> Acetyl-CoA + H2O + Oxaloacetate (R00351, EC 2.3.3.1). Catalysed by citrate synthase: 107458850, 107477593, 107496452, 127743918.
2) Citrate <=> Isocitrate. Citrate <=> cis-Aconitate + H2O (R01325, EC 4.2.1.3). Catalysed by aconitate hydratase: 107462018, 107477734, 107487446, 127744074. Then: Isocitrate <=> cis-Aconitate + H2O (R01900, EC 4.2.1.3). Catalysed by aconitate hydratase: 107462018, 107477734, 107487446, 127744074. Alternatively: Citrate <=> Isocitrate (R01324, EC 4.2.1.3). Catalysed by aconitate hydratase: 107462018, 107477734, 107487446, 127744074.
3) Isocitrate <=> 2-Oxoglutarate. Isocitrate + NADP+ <=> Oxalosuccinate + NADPH + H+ (R01899, EC 1.1.1.42). Catalysed by isocitrate dehydrogenase: 107457966, 107458905, 107490063. Then: Oxalosuccinate <=> 2-Oxoglutarate + CO2 (R00268, EC 1.1.1.42). Catalysed by isocitrate dehydrogenase: 107457966, 107458905, 107490063. Alternatively: Isocitrate + NADP+ <=> 2-Oxoglutarate + CO2 + NADPH + H+ (R00267, EC 1.1.1.42). Catalysed by isocitrate dehydrogenase: 107457966, 107458905, 107490063. Alternatively: Isocitrate + NAD+ <=> 2-Oxoglutarate + CO2 + NADH + H+ (R00709, EC 1.1.1.41). Catalysed by isocitrate dehydrogenase (NAD+): 107458884, 107463935, 107476297, 107478783, 107487414, 107496143, 127745761.
4) 2-Oxoglutarate + Enzyme N6-(lipoyl)lysine => [Dihydrolipoyllysine-residue succinyltransferase] S-succinyldihydrolipoyllysine. 2-Oxoglutarate + Thiamin diphosphate <=> 3-Carboxy-1-hydroxypropyl-ThPP + CO2 (R00621, EC 1.2.4.2). Catalysed by 2-oxoglutarate dehydrogenase E1 component: 107467518, 107486408, 107486409. Then: 3-Carboxy-1-hydroxypropyl-ThPP + Enzyme N6-(lipoyl)lysine <=> [Dihydrolipoyllysine-residue succinyltransferase] S-succinyldihydrolipoyllysine + Thiamin diphosphate (R03316, EC 1.2.4.2). Catalysed by 2-oxoglutarate dehydrogenase E1 component: 107467518, 107486408, 107486409. Alternatively: 2-Oxoglutarate + Enzyme N6-(lipoyl)lysine <=> [Dihydrolipoyllysine-residue succinyltransferase] S-succinyldihydrolipoyllysine + CO2 (R01700, EC 1.2.4.2). Catalysed by 2-oxoglutarate dehydrogenase E1 component: 107467518, 107486408, 107486409.
5) [Dihydrolipoyllysine-residue succinyltransferase] S-succinyldihydrolipoyllysine => Succinyl-CoA + Enzyme N6-(dihydrolipoyl)lysine. Succinyl-CoA + Enzyme N6-(dihydrolipoyl)lysine <=> CoA + [Dihydrolipoyllysine-residue succinyltransferase] S-succinyldihydrolipoyllysine (R02570, EC 2.3.1.61). Catalysed by 2-oxoglutarate dehydrogenase E2 component (dihydrolipoamide succinyltransferase): 107482987, 107488160, 107496348.
6) Enzyme N6-(dihydrolipoyl)lysine <=> Enzyme N6-(lipoyl)lysine. Enzyme N6-(dihydrolipoyl)lysine + NAD+ <=> Enzyme N6-(lipoyl)lysine + NADH + H+ (R07618, EC 1.8.1.4). Catalysed by dihydrolipoyl dehydrogenase: 107462497, 107463020.
7) Succinyl-CoA <=> Succinate. GTP + Succinate + CoA <=> GDP + Orthophosphate + Succinyl-CoA (R00432, EC 6.2.1.4). Catalysed by succinyl-CoA synthetase alpha subunit: 107489956; succinyl-CoA synthetase beta subunit: 107473805. Alternatively: ITP + Succinate + CoA <=> IDP + Orthophosphate + Succinyl-CoA (R00727, EC 6.2.1.4). Catalysed by succinyl-CoA synthetase alpha subunit: 107489956; succinyl-CoA synthetase beta subunit: 107473805.
8) Succinate <=> Fumarate. Quinone + Succinate <=> Hydroquinone + Fumarate (R02164, EC 1.3.5.1). Catalysed by succinate dehydrogenase (ubiquinone) flavoprotein subunit: 107487854; succinate dehydrogenase (ubiquinone) iron-sulfur subunit: 107486162, 107494875; succinate dehydrogenase (ubiquinone) cytochrome b560 subunit: 107477767; succinate dehydrogenase (ubiquinone) subunit 4: 107458255, 107482462.
9) Fumarate <=> (S)-Malate. (S)-Malate <=> Fumarate + H2O (R01082, EC 4.2.1.2). Catalysed by fumarate hydratase, class II: 107479891, 107481877.
10) (S)-Malate <=> Oxaloacetate. (S)-Malate + NAD+ <=> Oxaloacetate + NADH + H+ (R00342, EC 1.1.1.37). Catalysed by malate dehydrogenase: 107466182, 107466183, 107473168; malate dehydrogenase: 107468023, 107468336, 107478388, 107480540, 107487600.

## Reaction sequence 9
1) Phytyl diphosphate + Homogentisate <=> 2-Methyl-6-phytylquinol. Phytyl diphosphate + Homogentisate <=> 2-Methyl-6-phytylquinol + Diphosphate + CO2 (R07500, EC 2.5.1.115). Catalysed by homogentisate phytyltransferase / homogentisate geranylgeranyltransferase: 107460208, 107462705, 107462706, 107462797, 107462798, 107462801, 107462854, 107462856, 107462886, 107473062, 107483497, 107488249, 127741135, 127741272.
2) 2-Methyl-6-phytylquinol <=> 2,3-Dimethyl-5-phytylquinol. 2-Methyl-6-phytylquinol + S-Adenosyl-L-methionine <=> 2,3-Dimethyl-5-phytylquinol + S-Adenosyl-L-homocysteine (R07501, EC 2.1.1.295). Catalysed by MPBQ/MSBQ methyltransferase: 107473483.
3) 2,3-Dimethyl-5-phytylquinol <=> gamma-Tocopherol (R07502, EC 5.5.1.24). Catalysed by tocopherol cyclase: 107470774.
4) gamma-Tocopherol <=> alpha-Tocopherol. S-Adenosyl-L-methionine + gamma-Tocopherol <=> S-Adenosyl-L-homocysteine + alpha-Tocopherol (R07236, EC 2.1.1.95). Catalysed by tocopherol O-methyltransferase: 107488489, 107488490.
5) From the product of step 1: 2-Methyl-6-phytylquinol <=> delta-Tocopherol (R07503, EC 5.5.1.24). Catalysed by tocopherol cyclase: 107470774.
6) delta-Tocopherol <=> beta-Tocopherol. delta-Tocopherol + S-Adenosyl-L-methionine <=> beta-Tocopherol + S-Adenosyl-L-homocysteine (R07504, EC 2.1.1.95). Catalysed by tocopherol O-methyltransferase: 107488489, 107488490.
7) From the substrate of step 1: Geranylgeranyl diphosphate + Homogentisate <=> 6-Geranylgeranyl-2-methylbenzene-1,4-diol. Geranylgeranyl diphosphate + Homogentisate <=> Diphosphate + 6-Geranylgeranyl-2-methylbenzene-1,4-diol + CO2 (R10708, EC 2.5.1.116). Catalysed by homogentisate phytyltransferase / homogentisate geranylgeranyltransferase: 107460208, 107462705, 107462706, 107462797, 107462798, 107462801, 107462854, 107462856, 107462886, 107473062, 107483497, 107488249, 127741135, 127741272.
8) 6-Geranylgeranyl-2-methylbenzene-1,4-diol <=> 6-Geranylgeranyl-2,3-dimethylbenzene-1,4-diol. S-Adenosyl-L-methionine + 6-Geranylgeranyl-2-methylbenzene-1,4-diol <=> S-Adenosyl-L-homocysteine + 6-Geranylgeranyl-2,3-dimethylbenzene-1,4-diol (R10710, EC 2.1.1.295). Catalysed by MPBQ/MSBQ methyltransferase: 107473483.
9) 6-Geranylgeranyl-2,3-dimethylbenzene-1,4-diol <=> gamma-Tocotrienol. gamma-Tocotrienol <=> 6-Geranylgeranyl-2,3-dimethylbenzene-1,4-diol (R10624, EC 5.5.1.24). Catalysed by tocopherol cyclase: 107470774.
10) gamma-Tocotrienol <=> alpha-Tocotrienol. S-Adenosyl-L-methionine + gamma-Tocotrienol <=> S-Adenosyl-L-homocysteine + alpha-Tocotrienol (R10491, EC 2.1.1.95). Catalysed by tocopherol O-methyltransferase: 107488489, 107488490.
11) From the product of step 7: 6-Geranylgeranyl-2-methylbenzene-1,4-diol <=> delta-Tocotrienol. delta-Tocotrienol <=> 6-Geranylgeranyl-2-methylbenzene-1,4-diol (R10623, EC 5.5.1.24). Catalysed by tocopherol cyclase: 107470774.
12) delta-Tocotrienol <=> beta-Tocotrienol. S-Adenosyl-L-methionine + delta-Tocotrienol <=> S-Adenosyl-L-homocysteine + beta-Tocotrienol (R10492, EC 2.1.1.95). Catalysed by tocopherol O-methyltransferase: 107488489, 107488490.

## Reaction sequence 10 (genes listed for only part of it)
1) GTP <=> Formamidopyrimidine nucleoside triphosphate. GTP + H2O <=> Formamidopyrimidine nucleoside triphosphate (R00428, EC 3.5.4.16). Catalysed by GTP cyclohydrolase IA: 107464629.
2) Formamidopyrimidine nucleoside triphosphate <=> 2,5-Diaminopyrimidine nucleoside triphosphate. Formamidopyrimidine nucleoside triphosphate + H2O <=> 2,5-Diaminopyrimidine nucleoside triphosphate + Formate (R05046, EC 3.5.4.16). Catalysed by GTP cyclohydrolase IA: 107464629.
3) 2,5-Diaminopyrimidine nucleoside triphosphate <=> 2,5-Diamino-6-(5'-triphosphoryl-3',4'-trihydroxy-2'-oxopentyl)-amino-4-oxopyrimidine (R05048, EC 3.5.4.16). Catalysed by GTP cyclohydrolase IA: 107464629.
4) 2,5-Diamino-6-(5'-triphosphoryl-3',4'-trihydroxy-2'-oxopentyl)-amino-4-oxopyrimidine <=> 7,8-Dihydroneopterin 3'-triphosphate. 7,8-Dihydroneopterin 3'-triphosphate + H2O <=> 2,5-Diamino-6-(5'-triphosphoryl-3',4'-trihydroxy-2'-oxopentyl)-amino-4-oxopyrimidine (R04639, EC 3.5.4.16). Catalysed by GTP cyclohydrolase IA: 107464629.
5) 7,8-Dihydroneopterin 3'-triphosphate <=> Dihydroneopterin phosphate. Reaction R04638.
6) Dihydroneopterin phosphate <=> 7,8-Dihydroneopterin. Reaction R04621.
- Alternative to steps 5-6: 7,8-Dihydroneopterin 3'-triphosphate <=> 7,8-Dihydroneopterin. 7,8-Dihydroneopterin 3'-triphosphate + 3 H2O <=> 7,8-Dihydroneopterin + 3 Orthophosphate (R04620, EC 3.1.3.1). Catalysed by alkaline phosphatase D: 107496790.
7) 7,8-Dihydroneopterin <=> 6-(Hydroxymethyl)-7,8-dihydropterin. 7,8-Dihydroneopterin <=> Glycolaldehyde + 6-(Hydroxymethyl)-7,8-dihydropterin (R03504, EC 4.1.2.25). Catalysed by 7,8-dihydroneopterin aldolase/epimerase/oxygenase: 107471336, 127739557.
8) 6-(Hydroxymethyl)-7,8-dihydropterin <=> 6-Hydroxymethyl-7,8-dihydropterin diphosphate. ATP + 6-(Hydroxymethyl)-7,8-dihydropterin <=> AMP + 6-Hydroxymethyl-7,8-dihydropterin diphosphate (R03503, EC 2.7.6.3). Catalysed by 2-amino-4-hydroxy-6-hydroxymethyldihydropteridine diphosphokinase / dihydropteroate synthase: 107459818, 107494290.
9) From the product of step 7: 6-(Hydroxymethyl)-7,8-dihydropterin <=> Dihydropteroate. 6-(Hydroxymethyl)-7,8-dihydropterin + 4-Aminobenzoate <=> Dihydropteroate + H2O (R03066, EC 2.5.1.15). Catalysed by 2-amino-4-hydroxy-6-hydroxymethyldihydropteridine diphosphokinase / dihydropteroate synthase: 107459818, 107494290.
10) From the product of step 8: 6-Hydroxymethyl-7,8-dihydropterin diphosphate <=> Dihydropteroate. 6-Hydroxymethyl-7,8-dihydropterin diphosphate + 4-Aminobenzoate <=> Diphosphate + Dihydropteroate (R03067, EC 2.5.1.15). Catalysed by 2-amino-4-hydroxy-6-hydroxymethyldihydropteridine diphosphokinase / dihydropteroate synthase: 107459818, 107494290.
11) Dihydropteroate <=> Dihydrofolate. ATP + Dihydropteroate + L-Glutamate <=> ADP + Orthophosphate + Dihydrofolate (R02237, EC 6.3.2.12, 6.3.2.17). Catalysed by folylpolyglutamate synthase: 107457750, 107480877; dihydrofolate synthase: 107495163.
12) Dihydrofolate <=> Tetrahydrofolate. Tetrahydrofolate + NAD+ <=> Dihydrofolate + NADH + H+ (R00936, EC 1.5.1.3). Catalysed by dihydrofolate reductase / thymidylate synthase: 107460028, 107471889, 107476648. Alternatively: Tetrahydrofolate + NADP+ <=> Dihydrofolate + NADPH + H+ (R00939, EC 1.5.1.3). Catalysed by dihydrofolate reductase / thymidylate synthase: 107460028, 107471889, 107476648.

## Reaction sequence 11
1) beta-D-Glucose 6-phosphate <=> D-Glucono-1,5-lactone 6-phosphate. beta-D-Glucose 6-phosphate + NADP+ <=> D-Glucono-1,5-lactone 6-phosphate + NADPH + H+ (R02736, EC 1.1.1.363, 1.1.1.49). Catalysed by glucose-6-phosphate 1-dehydrogenase: 107464027, 107471568, 107473230, 107476308, 107486424, 107492221, 127747550. Alternatively: beta-D-Glucose 6-phosphate + NAD+ <=> D-Glucono-1,5-lactone 6-phosphate + NADH + H+ (R10907, EC 1.1.1.363). Catalysed by glucose-6-phosphate 1-dehydrogenase: 107464027, 107471568, 107473230, 107476308, 107486424, 107492221, 127747550.
2) D-Glucono-1,5-lactone 6-phosphate <=> 6-Phospho-D-gluconate. D-Glucono-1,5-lactone 6-phosphate + H2O <=> 6-Phospho-D-gluconate (R02035, EC 3.1.1.31). Catalysed by 6-phosphogluconolactonase: 107460407, 107460408, 107466709, 107485932, 107489563.
3) 6-Phospho-D-gluconate <=> D-Ribulose 5-phosphate. 6-Phospho-D-gluconate + NADP+ <=> D-Ribulose 5-phosphate + CO2 + NADPH + H+ (R01528, EC 1.1.1.44). Catalysed by 6-phosphogluconate dehydrogenase: 107471491, 107483686, 107486544. Alternatively: 6-Phospho-D-gluconate + NAD+ <=> D-Ribulose 5-phosphate + CO2 + NADH + H+ (R10221, EC 1.1.1.343). Catalysed by 6-phosphogluconate dehydrogenase: 107471491, 107483686, 107486544.
4) D-Ribulose 5-phosphate <=> D-Xylulose 5-phosphate. Reaction R01529 (107471091, 107472214, 107494832), as in step 13 of reaction sequence 6.
5) From the product of step 3: D-Ribulose 5-phosphate <=> D-Ribose 5-phosphate. Reaction R01056 (107467547, 107470842, 107483295, 107487616, 107492053), as in step 12 of reaction sequence 6.
6) D-Ribose 5-phosphate + D-Xylulose 5-phosphate <=> Sedoheptulose 7-phosphate + D-Glyceraldehyde 3-phosphate. Reaction R01641 (107467639, 107475512), as in step 11 of reaction sequence 6.
7) Sedoheptulose 7-phosphate + D-Glyceraldehyde 3-phosphate <=> D-Erythrose 4-phosphate + D-Fructose 6-phosphate. Reaction R08575 (107486777, 107486867), as in step 9 of reaction sequence 6.
8) D-Erythrose 4-phosphate + D-Xylulose 5-phosphate <=> D-Fructose 6-phosphate + D-Glyceraldehyde 3-phosphate. Reaction R01067 (107467639, 107475512), as in step 7 of reaction sequence 6.
9) D-Fructose 6-phosphate <=> alpha-D-Glucose 6-phosphate. alpha-D-Glucose 6-phosphate <=> D-Fructose 6-phosphate (R13199, EC 5.3.1.9). Catalysed by glucose-6-phosphate isomerase: 107460932, 107471043.
10) alpha-D-Glucose 6-phosphate <=> beta-D-Glucose 6-phosphate (R02739, EC 5.1.3.15, 5.3.1.9). Catalysed by glucose-6-phosphate 1-epimerase: 107460294, 107479316, 107482506, 107483829, 107487974, 107488302, 107490002; glucose-6-phosphate isomerase: 107460932, 107471043.

## Reaction sequence 12
1) Pyruvate <=> (S)-2-Acetolactate. (S)-2-Acetolactate + CO2 <=> 2 Pyruvate (R00226, EC 2.2.1.6). Catalysed by acetolactate synthase I/II/III large subunit: 107463554, 107468663; acetolactate synthase I/III small subunit: 107481871.
2) (S)-2-Acetolactate <=> 3-Hydroxy-3-methyl-2-oxobutanoic acid (R05071, EC 1.1.1.86). Catalysed by ketol-acid reductoisomerase: 107462418, 107478046.
3) 3-Hydroxy-3-methyl-2-oxobutanoic acid => (R)-2,3-Dihydroxy-3-methylbutanoate. (R)-2,3-Dihydroxy-3-methylbutanoate + NADP+ <=> 3-Hydroxy-3-methyl-2-oxobutanoic acid + NADPH + H+ (R04440, EC 1.1.1.86). Catalysed by ketol-acid reductoisomerase: 107462418, 107478046.
- Alternative to steps 2-3: (S)-2-Acetolactate => (R)-2,3-Dihydroxy-3-methylbutanoate. (R)-2,3-Dihydroxy-3-methylbutanoate + NADP+ <=> (S)-2-Acetolactate + NADPH + H+ (R04439, EC 1.1.1.86). Catalysed by ketol-acid reductoisomerase: 107462418, 107478046.
4) (R)-2,3-Dihydroxy-3-methylbutanoate <=> 3-Methyl-2-oxobutanoic acid. (R)-2,3-Dihydroxy-3-methylbutanoate <=> 3-Methyl-2-oxobutanoic acid + H2O (R04441, EC 4.2.1.9). Catalysed by dihydroxy-acid dehydratase: 107482646.
5) 3-Methyl-2-oxobutanoic acid <=> L-Valine. L-Valine + 2-Oxoglutarate <=> 3-Methyl-2-oxobutanoic acid + L-Glutamate (R01214, EC 2.6.1.42). Catalysed by branched-chain amino acid aminotransferase: 107461220, 107480547, 107480548, 107480597, 107487611.
6) New starting compound: 2-Oxobutanoate <=> (S)-2-Aceto-2-hydroxybutanoate. Pyruvate + 2-Oxobutanoate <=> (S)-2-Aceto-2-hydroxybutanoate + CO2 (R08648, EC 2.2.1.6). Catalysed by acetolactate synthase I/II/III large subunit: 107463554, 107468663; acetolactate synthase I/III small subunit: 107481871.
7) (S)-2-Aceto-2-hydroxybutanoate <=> (R)-3-Hydroxy-3-methyl-2-oxopentanoate (R05069, EC 1.1.1.86). Catalysed by ketol-acid reductoisomerase: 107462418, 107478046.
8) (R)-3-Hydroxy-3-methyl-2-oxopentanoate => (R)-2,3-Dihydroxy-3-methylpentanoate. (R)-2,3-Dihydroxy-3-methylpentanoate + NADP+ <=> (R)-3-Hydroxy-3-methyl-2-oxopentanoate + NADPH + H+ (R05068, EC 1.1.1.86). Catalysed by ketol-acid reductoisomerase: 107462418, 107478046.
9) (R)-2,3-Dihydroxy-3-methylpentanoate <=> (S)-3-Methyl-2-oxopentanoic acid. (R)-2,3-Dihydroxy-3-methylpentanoate <=> (S)-3-Methyl-2-oxopentanoic acid + H2O (R05070, EC 4.2.1.9). Catalysed by dihydroxy-acid dehydratase: 107482646.
10) (S)-3-Methyl-2-oxopentanoic acid <=> L-Isoleucine. L-Isoleucine + 2-Oxoglutarate <=> (S)-3-Methyl-2-oxopentanoic acid + L-Glutamate (R02199, EC 2.6.1.42). Catalysed by branched-chain amino acid aminotransferase: 107461220, 107480547, 107480548, 107480597, 107487611.

## Reaction sequence 13
1) alpha-D-Glucose <=> alpha-D-Glucose 6-phosphate. ATP + alpha-D-Glucose <=> ADP + alpha-D-Glucose 6-phosphate (R01786, EC 2.7.1.1). Catalysed by hexokinase: 107464089, 107477301, 107478574, 107482710, 107488388, 107490326, 107493256.
2) alpha-D-Glucose 6-phosphate <=> D-Fructose 6-phosphate. Reaction R13199 (107460932, 107471043), as in step 9 of reaction sequence 11.
3) D-Fructose 6-phosphate <=> D-Fructose 1,6-bisphosphate. ATP + D-Fructose 6-phosphate <=> ADP + D-Fructose 1,6-bisphosphate (R00756, EC 2.7.1.11). Catalysed by 6-phosphofructokinase 1: 107458977, 107461045, 107465861, 107466571, 107467792, 107478558, 107481151, 107487064, 107490169.
4) D-Fructose 1,6-bisphosphate <=> Glycerone phosphate + D-Glyceraldehyde 3-phosphate. Reaction R01068 (107458442, 107467401, 107476218, 107476624, 107493910, 107496193), as in step 5 of reaction sequence 6.
5) Glycerone phosphate <=> D-Glyceraldehyde 3-phosphate. Reaction R01015 (107461614, 107493775), as in step 4 of reaction sequence 6.
6) D-Glyceraldehyde 3-phosphate <=> 3-Phospho-D-glyceroyl phosphate. Reaction R01061 (107458719, 107468929, 107478858, 107494853, 110275681), as in step 3 of reaction sequence 6. Alternatively: Reaction R01063 (107460215, 107494551), as in step 3 of reaction sequence 6.
7) 3-Phospho-D-glyceroyl phosphate <=> 3-Phospho-D-glycerate. Reaction R01512 (107458689, 107471501, 107472154), as in step 2 of reaction sequence 6.
8) 3-Phospho-D-glycerate <=> 2-Phospho-D-glycerate. 2-Phospho-D-glycerate <=> 3-Phospho-D-glycerate (R01518, EC 5.4.2.11, 5.4.2.12). Catalysed by 2,3-bisphosphoglycerate-dependent phosphoglycerate mutase: 107460805, 107480460; 2,3-bisphosphoglycerate-independent phosphoglycerate mutase: 107485416; 2,3-bisphosphoglycerate-dependent phosphoglycerate mutase: 107477457.
9) 2-Phospho-D-glycerate <=> Phosphoenolpyruvate. 2-Phospho-D-glycerate <=> Phosphoenolpyruvate + H2O (R00658, EC 4.2.1.11). Catalysed by enolase 1/2/3: 107470932, 107489678, 107493803, 107496090.
10) Phosphoenolpyruvate <=> Pyruvate. ATP + Pyruvate <=> ADP + Phosphoenolpyruvate (R00200, EC 2.7.1.40). Catalysed by pyruvate kinase: 107463659, 107466105, 107466704, 107466811, 107476229, 107477539, 107483959, 107487576, 107488662, 107489972, 107491078, 107493777.

## Reaction sequence 14 (genes listed for only part of it)
1) Geranylgeranyl diphosphate <=> Prephytoene diphosphate. 2 Geranylgeranyl diphosphate <=> Diphosphate + Prephytoene diphosphate (R02065, EC 2.5.1.32). Catalysed by 15-cis-phytoene synthase: 107458042, 107482777, 107496515.
2) Prephytoene diphosphate <=> 15-cis-Phytoene. Prephytoene diphosphate <=> Diphosphate + 15-cis-Phytoene (R04218, EC 2.5.1.32). Catalysed by 15-cis-phytoene synthase: 107458042, 107482777, 107496515.
3) 15-cis-Phytoene <=> 15,9'-dicis-Phytofluene. 15-cis-Phytoene + Plastoquinone <=> 15,9'-dicis-Phytofluene + Plastoquinol (R09653, EC 1.3.5.5). Catalysed by 15-cis-phytoene desaturase: 107482407.
4) 15,9'-dicis-Phytofluene <=> 9,15,9'-tricis-zeta-Carotene. 15,9'-dicis-Phytofluene + Plastoquinone <=> 9,15,9'-tricis-zeta-Carotene + Plastoquinol (R09654, EC 1.3.5.5). Catalysed by 15-cis-phytoene desaturase: 107482407.
5) 9,15,9'-tricis-zeta-Carotene <=> 9,9'-dicis-zeta-Carotene (R09655, EC 5.2.1.12). Catalysed by zeta-carotene isomerase: 107482417.
6) 9,9'-dicis-zeta-Carotene <=> 7,9,9'-tricis-Neurosporene. 9,9'-dicis-zeta-Carotene + Quinone <=> 7,9,9'-tricis-Neurosporene + Hydroquinone (R09656, EC 1.3.5.6). Catalysed by zeta-carotene desaturase: 107465815.
7) 7,9,9'-tricis-Neurosporene <=> 7,9,7',9'-tetracis-Lycopene. 7,9,9'-tricis-Neurosporene + Quinone <=> 7,9,7',9'-tetracis-Lycopene + Hydroquinone (R09658, EC 1.3.5.6). Catalysed by zeta-carotene desaturase: 107465815.
8) 7,9,7',9'-tetracis-Lycopene <=> Lycopene (R07512, EC 5.2.1.13). Catalysed by prolycopene isomerase: 107476032.
9) From the product of step 2: 15-cis-Phytoene <=> all-trans-Phytofluene. Reaction R09692.
10) all-trans-Phytofluene <=> all-trans-zeta-Carotene. all-trans-Phytofluene + Acceptor <=> all-trans-zeta-Carotene + Reduced acceptor (R04787, EC 1.3.5.5). Catalysed by 15-cis-phytoene desaturase: 107482407.
11) all-trans-zeta-Carotene <=> all-trans-Neurosporene. all-trans-zeta-Carotene + Reduced acceptor + Oxygen <=> all-trans-Neurosporene + 2 H2O + Acceptor (R04798, EC 1.3.5.6). Catalysed by zeta-carotene desaturase: 107465815.
12) all-trans-Neurosporene <=> Lycopene. all-trans-Neurosporene + Reduced acceptor + Oxygen <=> Lycopene + Acceptor + 2 H2O (R04800, EC 1.3.5.6). Catalysed by zeta-carotene desaturase: 107465815.

## Reaction sequence 15
1) D-Ribulose 1,5-bisphosphate <=> 2-Phosphoglycolate + 3-Phospho-D-glycerate. D-Ribulose 1,5-bisphosphate + Oxygen <=> 3-Phospho-D-glycerate + 2-Phosphoglycolate (R03140, EC 4.1.1.39). Catalysed by ribulose-bisphosphate carboxylase large chain: 127741124, 127745596, 127745650, rbcL; ribulose-bisphosphate carboxylase small chain: 107460132, 107471479, 107471485, 107486888.
2) 2-Phosphoglycolate <=> Glycolate. 2-Phosphoglycolate + H2O <=> Glycolate + Orthophosphate (R01334, EC 3.1.3.18). Catalysed by phosphoglycolate phosphatase: 107483041, 107486102.
3) Glycolate + Oxygen <=> Glyoxylate + Hydrogen peroxide (R00475, EC 1.1.3.15). Catalysed by (S)-2-hydroxy-acid oxidase: 107459742, 107468147, 107468148, 107482016.
4) Hydrogen peroxide => Oxygen. 2 Hydrogen peroxide <=> Oxygen + 2 H2O (R00009, EC 1.11.1.6). Catalysed by catalase: 107460207, 107460209.
5) From the product of step 3: Glyoxylate + L-Glutamate <=> 2-Oxoglutarate + Glycine. Glycine + 2-Oxoglutarate <=> Glyoxylate + L-Glutamate (R00372, EC 2.6.1.4, 2.6.1.44). Catalysed by alanine-glyoxylate transaminase / (R)-3-amino-2-methylpropionate-pyruvate transaminase: 107473704, 107475434, 107480413, 107485208; alanine-glyoxylate transaminase / serine-glyoxylate transaminase / serine-pyruvate transaminase: 107496470; glutamate--glyoxylate aminotransferase: 107488817.
- Alternative to step 5: Glyoxylate <=> Glycine. L-Alanine + Glyoxylate <=> Pyruvate + Glycine (R00369, EC 2.6.1.44). Catalysed by alanine-glyoxylate transaminase / (R)-3-amino-2-methylpropionate-pyruvate transaminase: 107473704, 107475434, 107480413, 107485208; alanine-glyoxylate transaminase / serine-glyoxylate transaminase / serine-pyruvate transaminase: 107496470; glutamate--glyoxylate aminotransferase: 107488817.
6) Glycine <=> L-Serine. 5,10-Methylenetetrahydrofolate + Glycine + H2O <=> Tetrahydrofolate + L-Serine (R00945, EC 2.1.2.1). Catalysed by glycine hydroxymethyltransferase: 107459348, 107460844, 107468159, 107468805, 107480987, 107482294, 107484818, 107487228.
7) L-Serine + Glyoxylate <=> Hydroxypyruvate + Glycine (R00588, EC 2.6.1.45). Catalysed by alanine-glyoxylate transaminase / serine-glyoxylate transaminase / serine-pyruvate transaminase: 107496470.
8) Hydroxypyruvate <=> D-Glycerate. D-Glycerate + NAD+ <=> Hydroxypyruvate + NADH + H+ (R01388, EC 1.1.1.29, 1.1.1.81). Catalysed by glycerate dehydrogenase: 107467410; glyoxylate/hydroxypyruvate reductase: 107464259. Alternatively: D-Glycerate + NADP+ <=> Hydroxypyruvate + NADPH + H+ (R01392, EC 1.1.1.79, 1.1.1.81). Catalysed by glyoxylate/hydroxypyruvate reductase: 107464259; glyoxylate/succinic semialdehyde reductase: 107461481, 107472978.
9) D-Glycerate <=> 3-Phospho-D-glycerate. ATP + D-Glycerate <=> ADP + 3-Phospho-D-glycerate (R01514, EC 2.7.1.31). Catalysed by D-glycerate 3-kinase: 107458200, 107463758.
10) From the product of step 7: Glycine <=> Ammonia. Glycine + Tetrahydrofolate + NAD+ <=> 5,10-Methylenetetrahydrofolate + Ammonia + CO2 + NADH + H+ (R01221, EC 1.4.1.27). Catalysed by glycine cleavage system P protein (glycine dehydrogenase): 107495553; dihydrolipoyl dehydrogenase: 107462497, 107463020; glycine cleavage system T protein (aminomethyltransferase): 107482988; glycine cleavage system H protein: 107484118, 107487579, 107487580.

## Reaction sequence 16
1) 5-Phospho-alpha-D-ribose 1-diphosphate <=> 1-(5-Phospho-D-ribosyl)-ATP. 1-(5-Phospho-D-ribosyl)-ATP + Diphosphate <=> ATP + 5-Phospho-alpha-D-ribose 1-diphosphate (R01071, EC 2.4.2.17). Catalysed by ATP phosphoribosyltransferase: 107482748.
2) 1-(5-Phospho-D-ribosyl)-ATP <=> Phosphoribosyl-AMP. 1-(5-Phospho-D-ribosyl)-ATP + H2O <=> Phosphoribosyl-AMP + Diphosphate (R04035, EC 3.6.1.31). Catalysed by phosphoribosyl-AMP cyclohydrolase / phosphoribosyl-ATP pyrophosphohydrolase: 107494612.
3) Phosphoribosyl-AMP <=> 5-(5-Phospho-D-ribosylaminoformimino)-1-(5-phosphoribosyl)-imidazole-4-carboxamide. Phosphoribosyl-AMP + H2O <=> 5-(5-Phospho-D-ribosylaminoformimino)-1-(5-phosphoribosyl)-imidazole-4-carboxamide (R04037, EC 3.5.4.19). Catalysed by phosphoribosyl-AMP cyclohydrolase / phosphoribosyl-ATP pyrophosphohydrolase: 107494612.
4) 5-(5-Phospho-D-ribosylaminoformimino)-1-(5-phosphoribosyl)-imidazole-4-carboxamide <=> N-(5'-Phospho-D-1'-ribulosylformimino)-5-amino-1-(5''-phospho-D-ribosyl)-4-imidazolecarboxamide (R04640, EC 5.3.1.16). Catalysed by phosphoribosylformimino-5-aminoimidazole carboxamide ribotide isomerase: 107473058, 107476201.
5) N-(5'-Phospho-D-1'-ribulosylformimino)-5-amino-1-(5''-phospho-D-ribosyl)-4-imidazolecarboxamide <=> D-erythro-1-(Imidazol-4-yl)glycerol 3-phosphate. N-(5'-Phospho-D-1'-ribulosylformimino)-5-amino-1-(5''-phospho-D-ribosyl)-4-imidazolecarboxamide + L-Glutamine <=> D-erythro-1-(Imidazol-4-yl)glycerol 3-phosphate + 1-(5'-Phosphoribosyl)-5-amino-4-imidazolecarboxamide + L-Glutamate (R04558, EC 4.3.2.10). Catalysed by imidazole glycerol-phosphate synthase: 107496365.
6) D-erythro-1-(Imidazol-4-yl)glycerol 3-phosphate <=> 3-(Imidazol-4-yl)-2-oxopropyl phosphate. D-erythro-1-(Imidazol-4-yl)glycerol 3-phosphate <=> 3-(Imidazol-4-yl)-2-oxopropyl phosphate + H2O (R03457, EC 4.2.1.19). Catalysed by imidazoleglycerol-phosphate dehydratase: 107466987, 107473905.

Name of this pathway: Metabolic pathways - Arachis duranensis
KEGG pathway adu01100
